# Taurine and hypotaurine metabolism - Agathobacter rectalis DSM 17629
KEGG pathway ert00430
Organism: Agathobacter rectalis DSM 17629 (Prokaryotes > Bacteria > Clostridia > Agathobacter)
The steps and any description are KEGG's general ones. This genome's genes are matched to them by orthology.
Class: Metabolism > Metabolism of other amino acids

Phosphate acetyltransferase-acetate kinase pathway, acetyl-CoA => acetate (module M00579, complete in this genome)
(1) Acetyl-CoA <=> Acetyl phosphate. Acetyl-CoA + Orthophosphate <=> CoA + Acetyl phosphate (R00230, EC 2.3.1.8). Catalysed by phosphate acetyltransferase: EUR_10150.
(2) Acetyl phosphate <=> Acetate. ATP + Acetate <=> ADP + Acetyl phosphate (R00315, EC 2.7.2.1). Catalysed by acetate kinase: EUR_09670.

Modules complete in this genome
  Phosphate acetyltransferase-acetate kinase pathway, acetyl-CoA => acetate (M00579)
